Path2Models BMID000000141427: Glycolysis / Gluconeogenesis
Organism: Chlorobium tepidum (strain ATCC 49652 / DSM 12025 / TLS)
42 reactions and 46 genes.
The model assigns no subsystems; reactions are grouped by the KEGG pathway of their KEGG reaction, so a group may be only a fragment of its pathway. Arrows are two-way because the pipeline did not curate directions.

1. D-fructose-1,6-bisphosphate D-glyceraldehyde-3-phosphate-lyase (glycerone-phosphate-forming) (MNXR2184_i), EC 4.1.2.13
   D-fructofuranose 1,6-bisphosphate(4-) <-> D-glyceraldehyde 3-phosphate + glycerone phosphate  (intracellular)
   Genes: CT1053 or MetaCyc_GHN0_1812_MONOMER or MetaCyc_GHN0_1090_MONOMER
   KEGG R01068, R01070

2. D-glyceraldehyde-3-phosphate:NAD+ oxidoreductase (phosphorylating) (MNXR2549_i), EC 1.2.1.12, 1.2.1.13, 1.2.1.59
   H(+) + NADH(2-) + 3-phosphonato-D-glyceroyl phosphate(4-) <-> D-glyceraldehyde 3-phosphate + NAD(+) + phosphate  (intracellular)
   Genes: CT1480 or MetaCyc_GHN0_1519_MONOMER
   KEGG R01061

3. D-glyceraldehyde-3-phosphate aldose-ketose-isomerase (MNXR5115_i), EC 5.3.1.1
   glycerone phosphate <-> D-glyceraldehyde 3-phosphate  (intracellular)
   Genes: CT1444 or MetaCyc_GHN0_1483_MONOMER
   KEGG R01015

4. D-glyceraldehyde-3-phosphate:NADP+ oxidoreductase (phosphorylating) (MNXR2550_i), EC 1.2.1.13, 1.2.1.59
   H(+) + 3-phosphonato-D-glyceroyl phosphate(4-) + NADPH <-> NADP(+) + D-glyceraldehyde 3-phosphate + phosphate  (intracellular)
   Genes: CT1480 or MetaCyc_GHN0_1519_MONOMER
   KEGG R01063

5. D-glyceraldehyde 3-phosphate:NADP+ oxidoreductase (MNXR6972_i), EC 1.2.1.9
   H2O + NADP(+) + D-glyceraldehyde 3-phosphate <-> 2 H(+) + 3-phospho-D-glycerate + NADPH  (intracellular)
   Genes: MetaCyc_GHN0_1519_MONOMER
   KEGG R01058

6. 2-Phospho-D-glycerate 2,3-phosphomutase (MNXR4195_i), EC 5.4.2.1, 5.4.2.4
   3-phospho-D-glycerate <-> 2-phospho-D-glycerate  (intracellular)
   Genes: CT0399 or MetaCyc_GHN0_417_MONOMER
   KEGG R01518

7. 2-phospho-D-glycerate hydro-lyase (phosphoenolpyruvate-forming) (MNXR1898_i), EC 4.2.1.11
   H2O + phosphoenolpyruvate <-> 2-phospho-D-glycerate  (intracellular)
   Genes: CT0145 or CT1962 or MetaCyc_GHN0_152_MONOMER or MetaCyc_GHN0_2002_MONOMER
   KEGG R00658

8. ATP:3-phospho-D-glycerate 1-phosphotransferase (MNXR4189_i), EC 2.7.2.3
   3-phosphonato-D-glyceroyl phosphate(4-) + ADP <-> 3-phospho-D-glycerate + ATP  (intracellular)
   Genes: CT2222 or MetaCyc_GHN0_2270_MONOMER
   KEGG R01512

9. Acetaldehyde:NADP+ oxidoreductase (MNXR658_i), EC 1.2.1.3, 1.2.1.4, 1.2.1.5
   H2O + NADP(+) + acetaldehyde <-> 2 H(+) + acetate + NADPH  (intracellular)
   Genes: CT1886
   KEGG R00711

10. Acetaldehyde:NAD+ oxidoreductase (MNXR657_i), EC 1.17.1.4, 1.2.1.18, 1.2.1.19, 1.2.1.21, 1.2.1.22, 1.2.1.24, 1.2.1.28, 1.2.1.3, 1.2.1.31, 1.2.1.32, 1.2.1.36, 1.2.1.39, 1.2.1.41, 1.2.1.46, 1.2.1.47, 1.2.1.48, 1.2.1.5, 1.2.1.69, 1.2.1.8, 1.5.1.12
   H2O + acetaldehyde + NAD(+) <-> 2 H(+) + NADH(2-) + acetate  (intracellular)
   Genes: CT1886 or MetaCyc_GHN0_1612_MONOMER or MetaCyc_GHN0_1926_MONOMER
   KEGG R00710

11. Acetate:CoA ligase (AMP-forming) (MNXR453_i), EC 6.2.1.1
   diphosphate(3-) + AMP + acetyl-CoA(4-) <-> CoA + acetate + ATP  (intracellular)
   Genes: CT1652 or MetaCyc_GHN0_1691_MONOMER
   KEGG R00235

12. Acetate:CoA ligase (ADP-forming) (MNXR9724_i), EC 6.2.1.13
   CoA + acetate + ATP <-> acetyl-CoA(4-) + ADP + phosphate  (intracellular)
   Genes: CT1652 or MetaCyc_GHN0_1691_MONOMER
   KEGG R00229

13. pyruvate:ferredoxin 2-oxidoreductase (CoA-acetylating) (MNXR56605_i), EC 1.2.7.-, 1.2.7.1
   H(+) + CO(2) + reduced ferredoxin + acetyl-CoA(4-) <-> CoA + oxidized ferredoxin + pyruvate  (intracellular)
   Genes: CT1628 or CT1298 or CT1961
   KEGG R01196

14. pyruvate:thiamin diphosphate acetaldehydetransferase (decarboxylating) (MNXR59103_i), EC 1.2.4.1, 2.2.1.6, 4.1.1.1
   H(+) + H(+) + pyruvate + Thiamine diphosphate <-> CO(2) + 2-Hydroxyethyl-ThPP  (intracellular)
   Genes: CT0617 or CT0618 or CT1298 or CT1961
   KEGG R00014

15. R03270 (MNXR59470_i), EC 1.2.4.1
   H(+) + [Dihydrolipoyllysine-residue acetyltransferase] S-acetyldihydrolipoyllysine + Thiamine diphosphate <-> 2-Hydroxyethyl-ThPP + Enzyme N6-(lipoyl)lysine  (intracellular)
   Genes: CT1298 or CT1961
   KEGG R03270

16. enzyme N6-(dihydrolipoyl)lysine:NAD+ oxidoreductase (MNXR60456_i), EC 1.8.1.4
   H(+) + NADH(2-) + Enzyme N6-(lipoyl)lysine <-> dihydrolipoylprotein + NAD(+)  (intracellular)
   Genes: CT1298 or CT1961 or CT0162 or CT0163
   KEGG R07618

17. acetyl-CoA:enzyme N6-(dihydrolipoyl)lysine S-acetyltransferase (MNXR15075_i), EC 2.3.1.12
   dihydrolipoylprotein + acetyl-CoA(4-) <-> CoA + [Dihydrolipoyllysine-residue acetyltransferase] S-acetyldihydrolipoyllysine  (intracellular)
   Genes: CT1298 or CT1961
   KEGG R02569

18. ethanol:NAD+ oxidoreductase (MNXR648_i), EC 1.1.1.1, 1.1.1.6, 1.1.1.71, 1.1.1.78
   H(+) + NADH(2-) + acetaldehyde <-> ethanol + NAD(+)  (intracellular)
   Genes: CT1275
   KEGG R00754

19. Ethanol:NADP+ oxidoreductase (MNXR649_i), EC 1.1.1.1, 1.1.1.184, 1.1.1.191, 1.1.1.2, 1.1.1.21, 1.1.1.215, 1.1.1.263, 1.1.1.265, 1.1.1.283, 1.1.1.71, 1.1.1.72, 1.1.1.79, 1.1.1.91
   H(+) + NADPH + acetaldehyde <-> ethanol + NADP(+)  (intracellular)
   Genes: CT1275
   KEGG R00746

20. ethanol:cytochrome c oxidoreductase (MNXR59803_i), EC 1.1.2.8
   2 H(+) + 2 ferrocytochrome c + acetaldehyde <-> 2 ferricytochrome c + ethanol  (intracellular)
   Genes: CT1275
   KEGG R05198

21. ethanol:cytochrome c oxidoreductase (MNXR61040_i), EC 1.1.2.7
   2 H(+) + 2 a reduced cytochrome cL + acetaldehyde <-> ethanol + 2 Cytochrome cL  (intracellular)
   Genes: CT1275
   KEGG R09127

22. (S)-Lactate:NAD+ oxidoreductase (MNXR3215_i), EC 1.1.1.27
   H(+) + NADH(2-) + pyruvate <-> (S)-lactate + NAD(+)  (intracellular)
   Genes: MetaCyc_GHN0_1546_MONOMER
   KEGG R00703

23. GTP:oxaloacetate carboxy-lyase (adding GTP;phosphoenolpyruvate-forming) (MNXR55831_i), EC 4.1.1.32
   H(+) + oxaloacetate + GTP <-> CO(2) + GDP(2-) + phosphoenolpyruvate  (intracellular)
   Genes: CT2232 or CT1640 or MetaCyc_GHN0_1679_MONOMER or MetaCyc_GHN0_2280_MONOMER
   KEGG R00431

24. ITP:oxaloacetate carboxy-lyase (adding ITP; phosphoenolpyruvate-forming) (MNXR57656_i), EC 4.1.1.32, 4.1.1.49
   H(+) + CO(2) + phosphoenolpyruvate + IDP <-> ITP(3-) + oxaloacetate  (intracellular)
   Genes: CT2232 or CT1640
   KEGG R00726

25. ATP:oxaloacetate carboxy-lyase (transphosphorylating;phosphoenolpyruvate-forming) (MNXR4383_i), EC 4.1.1.49
   CO(2) + ADP + phosphoenolpyruvate <-> ATP + oxaloacetate  (intracellular)
   Genes: CT1640 or CT2232 or MetaCyc_GHN0_1679_MONOMER
   KEGG R00341

26. ATP:pyruvate 2-O-phosphotransferase (MNXR4545_i), EC 2.7.1.40
   pyruvate + ATP <-> H(+) + ADP + phosphoenolpyruvate  (intracellular)
   Genes: CT2002
   KEGG R00200

27. ATP:D-fructose-6-phosphate 1-phosphotransferase (MNXR39694_i), EC 2.7.1.11
   H(+) + D-fructofuranose 1,6-bisphosphate(4-) + ADP <-> ATP + beta-D-fructofuranose 6-phosphate(2-)  (intracellular)
   Genes: CT0250 or CT1603 or CT0358 or MetaCyc_GHN0_264_MONOMER or MetaCyc_GHN0_1642_MONOMER
   KEGG R00756, R04779

28. D-Fructose-1,6-bisphosphate 1-phosphohydrolase (MNXR39683_i), EC 3.1.3.11
   H2O + D-fructofuranose 1,6-bisphosphate(4-) <-> beta-D-fructofuranose 6-phosphate(2-) + phosphate  (intracellular)
   Genes: CT0358 or CT0250 or CT1603 or MetaCyc_GHN0_376_MONOMER
   KEGG R00762, R04780

29. alpha-D-Glucose 6-phosphate ketol-isomerase (MNXR35757_i), EC 5.3.1.9
   beta-D-fructofuranose 6-phosphate(2-) <-> alpha-D-glucose 6-phosphate(2-)  (intracellular)
   Genes: CT0988 or MetaCyc_GHN0_1025_MONOMER
   KEGG R02740

30. alpha-D-Glucose 6-phosphate ketol-isomerase (MNXR6501_i), EC 5.1.3.15, 5.3.1.9
   alpha-D-glucose 6-phosphate(2-) <-> beta-D-glucose 6-phosphate(2-)  (intracellular)
   Genes: CT0988
   KEGG R02739

31. D-glucose-6-phosphate aldose-ketose-isomerase (MNXR31472_i), EC 5.3.1.9
   beta-D-fructofuranose 6-phosphate(2-) <-> beta-D-glucose 6-phosphate(2-)  (intracellular)
   Genes: CT0988 or MetaCyc_GHN0_1025_MONOMER
   KEGG R00771, R03321

32. ATP:beta-D-glucose 6-phosphotransferase (MNXR5673_i), EC 2.7.1.1, 2.7.1.2
   H(+) + beta-D-glucose 6-phosphate(2-) + ADP <-> beta-D-glucose + ATP  (intracellular)
   Genes: CT2007 or MetaCyc_GHN0_2047_MONOMER
   KEGG R01600

33. Polyphosphate:D-glucose 6-phosphotransferase (MNXR14975_i), EC 2.7.1.63
   beta-D-glucose + an oligophosphate <-> an oligophosphate + beta-D-glucose 6-phosphate(2-)  (intracellular)
   Genes: CT2007
   KEGG R02187

34. Polyphosphate:D-glucose 6-phosphotransferase (MNXR14977_i), EC 2.7.1.63
   an oligophosphate + alpha-D-glucose <-> an oligophosphate + alpha-D-glucose 6-phosphate(2-)  (intracellular)
   Genes: CT2007
   KEGG R02189

35. ATP:alpha-D-glucose 6-phosphotransferase (MNXR14890_i), EC 2.7.1.1, 2.7.1.2
   H(+) + alpha-D-glucose 6-phosphate(2-) + ADP <-> ATP + alpha-D-glucose  (intracellular)
   Genes: CT2007
   KEGG R01786

36. alpha-D-Glucose 6-phosphate phosphohydrolase (MNXR14892_i), EC 3.1.3.9
   H2O + alpha-D-glucose 6-phosphate(2-) <-> phosphate + alpha-D-glucose  (intracellular)
   Genes: CT2007
   KEGG R01788

37. ADP:D-glucose 6-phosphotransferase (MNXR18584_i), EC 2.7.1.147
   H(+) + AMP + alpha-D-glucose 6-phosphate(2-) <-> ADP + alpha-D-glucose  (intracellular)
   Genes: CT2007
   KEGG R09085

38. D-glucose 1-epimerase (MNXR6549_i), EC 5.1.3.3
   beta-D-glucose <-> alpha-D-glucose  (intracellular)
   KEGG R01602

39. alpha-D-Glucose 1-phosphate 1,6-phosphomutase (MNXR34277_i), EC 5.4.2.10, 5.4.2.2, 5.4.2.5, 5.4.2.6, 5.4.2.8
   alpha-D-glucose 6-phosphate(2-) <-> alpha-D-glucose 1-phosphate(2-)  (intracellular)
   Genes: MetaCyc_GHN0_274_MONOMER or MetaCyc_GHN0_295_MONOMER
   KEGG R00959

40. ADP:D-glucose 6-phosphotransferase (MNXR18585_i), EC 2.7.1.147
   H(+) + AMP + beta-D-glucose 6-phosphate(2-) <-> beta-D-glucose + ADP  (intracellular)
   Genes: CT2007
   KEGG R09086

41. ADP:D-fructose-6-phosphate 1-phosphotransferase (MNXR39702_i), EC 2.7.1.146
   H(+) + AMP + D-fructofuranose 1,6-bisphosphate(4-) <-> ADP + beta-D-fructofuranose 6-phosphate(2-)  (intracellular)
   Genes: CT0250 or CT0358 or CT1603
   KEGG R05805, R09084

42. 3-phospho-D-glycerate 1,2-phosphomutase (MNXR1775_i), EC 5.4.2.1, 5.4.2.4
   H(+) + 2,3-bisphosphonato-D-glycerate(5-) <-> 3-phosphonato-D-glyceroyl phosphate(4-)  (intracellular)
   Genes: MetaCyc_GHN0_417_MONOMER
   KEGG R01662